One subsystem of Path2Models BMID000000140748, a genome-scale metabolic model of Burkholderia pseudomallei MSHR346: 28 reactions and 55 genes.
The model assigns no subsystems; reactions are grouped by the KEGG pathway of their KEGG reaction, so a group may be only a fragment of its pathway. Arrows are two-way because the pipeline did not curate directions.

1. Succinate:CoA ligase (ADP-forming), EC 6.2.1.4, 6.2.1.5
   ADP + phosphate + succinyl-CoA(5-) <=> CoA + succinate(2-) + ATP  (intracellular)
   Genes: GBP346_A0739 or GBP346_A0740

2. succinyl-CoA:malate CoA-transferase, EC 2.8.3.-
   succinyl-CoA(5-) + (S)-malate <=> (S)-malyl-CoA + succinate(2-)  (intracellular)
   Genes: GBP346_A0739 or GBP346_A0740

3. (3S)-3-carboxy-3-hydroxypropanoyl-CoA glyoxylate-lyase (acetyl-CoA-forming), EC 4.1.3.24
   acetyl-CoA(4-) + glyoxylate <=> (S)-malyl-CoA  (intracellular)

4. (S)-malate hydro-lyase (fumarate-forming), EC 4.2.1.2
   H2O + fumarate(2-) <=> (S)-malate  (intracellular)
   Genes: GBP346_A3007 or MetaCyc_GHVQ_3000_MONOMER

5. (S)-malate:NAD+ oxidoreductase, EC 1.1.1.299, 1.1.1.37, 1.1.1.38
   H(+) + NADH(2-) + oxaloacetate <=> NAD(+) + (S)-malate  (intracellular)

6. (S)-3-Hydroxybutanoyl-CoA:NAD+ oxidoreductase, EC 1.1.1.157, 1.1.1.211, 1.1.1.35
   H(+) + NADH(2-) + acetoacetyl-CoA(4-) <=> (S)-3-hydroxybutanoyl-CoA(4-) + NAD(+)  (intracellular)
   Genes: GBP346_A0608 or GBP346_A2403 or GBP346_A4262

7. (S)-3-Hydroxybutanoyl-CoA hydro-lyase, EC 4.2.1.-, 4.2.1.116, 4.2.1.17, 4.2.1.55
   H2O + crotonoyl-CoA(4-) <=> (S)-3-hydroxybutanoyl-CoA(4-)  (intracellular)
   Genes: GBP346_A0347 or GBP346_A3718 or GBP346_A4262 or MetaCyc_GHVQ_347_MONOMER or MetaCyc_GHVQ_610_MONOMER or MetaCyc_GHVQ_1337_MONOMER

8. 5-methyltetrahydrofolate:NAD+ oxidoreductase, EC 1.5.1.20
   H(+) + NADH(2-) + (6R)-5,10-methylenetetrahydrofolate <=> 5-methyltetrahydrofolate(2-) + NAD(+)  (intracellular)
   Genes: GBP346_A4022 or MetaCyc_GHVQ_4014_MONOMER

9. Acetyl-CoA:acetyl-CoA C-acetyltransferase, EC 2.3.1.16, 2.3.1.9
   CoA + acetoacetyl-CoA(4-) <=> 2 acetyl-CoA(4-)  (intracellular)
   Genes: GBP346_A0323 or GBP346_A2268 or GBP346_A2273 or GBP346_A2401 or GBP346_A4261

10. Acetate:CoA ligase (AMP-forming), EC 6.2.1.1
   diphosphate(3-) + AMP + acetyl-CoA(4-) <=> CoA + acetate + ATP  (intracellular)
   Genes: GBP346_A1545 or MetaCyc_GHVQ_1541_MONOMER

11. ATP:acetate phosphotransferase, EC 2.7.2.1, 2.7.2.15
   acetyl phosphate(2-) + ADP <=> acetate + ATP  (intracellular)
   Genes: MetaCyc_GHVQ_1213_MONOMER

12. Acetyl-CoA:carbon-dioxide ligase (ADP-forming), EC 6.4.1.2
   H(+) + malonyl-CoA(5-) + ADP + phosphate <=> acetyl-CoA(4-) + ATP + bicarbonate  (intracellular)
   Genes: GBP346_A2664 or GBP346_A3648 or GBP346_A3649

13. Pyruvate:carbon-dioxide ligase (ADP-forming), EC 6.4.1.1
   pyruvate + ATP + bicarbonate <=> H(+) + oxaloacetate + ADP + phosphate  (intracellular)
   Genes: MetaCyc_GHVQ_3641_MONOMER

14. phosphate:oxaloacetate carboxy-lyase (adding phosphate;phosphoenolpyruvate-forming), EC 4.1.1.31
   H(+) + oxaloacetate + phosphate <=> CO(2) + H2O + phosphoenolpyruvate  (intracellular)
   Genes: GBP346_A1067 or GBP346_A1478

15. Isocitrate:NADP+ oxidoreductase (decarboxylating), EC 1.1.1.42
   CO(2) + 2-oxoglutarate + NADPH <=> NADP(+) + isocitrate(3-)  (intracellular)
   Genes: GBP346_A0885

16. 3-hydroxypropionate:NADP+ oxidoreductase, EC 1.1.1.-, 1.1.1.298
   H(+) + 3-oxopropanoate + NADPH <=> NADP(+) + 3-hydroxypropanoate  (intracellular)
   Genes: GBP346_A3376 or MetaCyc_GHVQ_3368_MONOMER

17. 3-oxopropanoate:NADP+ oxidoreductase (CoA-malonylating), EC 1.2.1.-, 1.2.1.18, 1.2.1.75
   H(+) + malonyl-CoA(5-) + NADPH <=> CoA + 3-oxopropanoate + NADP(+)  (intracellular)
   Genes: GBP346_A4173

18. 5,10-methylenetetrahydrofolate:NADP+ oxidoreductase, EC 1.5.1.5
   (6R)-5,10-methylenetetrahydrofolate + NADP(+) <=> (6R)-5,10-methenyltetrahydrofolate + NADPH  (intracellular)
   Genes: GBP346_A2796 or MetaCyc_GHVQ_2789_MONOMER

19. 5,10-Methenyltetrahydrofolate 5-hydrolase (decyclizing), EC 3.5.4.9, 6.3.4.3
   H2O + (6R)-5,10-methenyltetrahydrofolate <=> H(+) + 10-formyltetrahydrofolate(2-)  (intracellular)
   Genes: GBP346_A2796 or MetaCyc_GHVQ_2789_MONOMER

20. Formate:tetrahydrofolate ligase (ADP-forming), EC 3.5.4.9, 6.3.4.3
   ATP + formate + (6S)-5,6,7,8-tetrahydrofolate <=> 10-formyltetrahydrofolate(2-) + ADP + phosphate  (intracellular)
   Genes: GBP346_A0898 or GBP346_A1215 or GBP346_A3539 or MetaCyc_GHVQ_2789_MONOMER

21. formate:NADP+ oxidoreductase, EC 1.2.1.2, 1.2.1.43
   formate + NADP(+) <=> CO(2) + NADPH  (intracellular)
   Genes: GBP346_A3099 or GBP346_A3100 or GBP346_A3101 or GBP346_A3102 or MetaCyc_GHVQ_3093_MONOMER or MetaCyc_GHVQ_3094_MONOMER

22. pyruvate:ferredoxin 2-oxidoreductase (CoA-acetylating), EC 1.2.7.-, 1.2.7.1
   H(+) + CO(2) + reduced ferredoxin + acetyl-CoA(4-) <=> CoA + oxidized ferredoxin + pyruvate  (intracellular)
   Genes: GBP346_A1795 or GBP346_A2790 or GBP346_A2791 or GBP346_A2792

23. 2-oxoglutarate:ferredoxin oxidoreductase (decarboxylating), EC 1.2.7.3
   2 H(+) + CO(2) + 2 reduced ferredoxin + succinyl-CoA(5-) <=> CoA + 2 oxidized ferredoxin + 2-oxoglutarate  (intracellular)
   Genes: GBP346_A1793 or GBP346_A1794 or GBP346_A1795 or GBP346_A2790

24. ATP:pyruvate,water phosphotransferase, EC 2.7.9.2
   H2O + pyruvate + ATP <=> 2 H(+) + AMP + phosphoenolpyruvate + phosphate  (intracellular)
   Genes: GBP346_A2540 or GBP346_A0762 or MetaCyc_GHVQ_2532_MONOMER

25. acetyl-CoA:oxaloacetate C-acetyltransferase [(pro-S)-carboxymethyl-forming, ADP-phosphorylating], EC 2.3.3.8, 4.1.3.6
   CoA + citrate + ATP <=> acetyl-CoA(4-) + oxaloacetate + ADP + phosphate  (intracellular)
   Genes: GBP346_A0868

26. acetyl-CoA:phosphate acetyltransferase, EC 2.3.1.8
   CoA + acetyl phosphate(2-) <=> acetyl-CoA(4-) + phosphate  (intracellular)
   Genes: MetaCyc_GHVQ_3612_MONOMER

27. 3-Hydroxypropionyl-CoA hydro-lyase, EC 4.2.1.116, 4.2.1.17
   H2O + acryloyl-CoA(4-) <=> 3-hydroxypropanoyl-CoA(4-)  (intracellular)
   Genes: GBP346_A0347 or GBP346_A3718 or GBP346_A4262 or MetaCyc_GHVQ_3712_MONOMER

28. citrate hydro-lyase (cis-aconitate-forming), EC 4.2.1.3, 4.2.1.4
   H2O + cis-aconitate(3-) <=> citrate  (intracellular)

Genes: GBP346_A1545, MetaCyc_GHVQ_1541_MONOMER, GBP346_A0739, GBP346_A0740, GBP346_A3007, MetaCyc_GHVQ_3000_MONOMER, GBP346_A0608, GBP346_A2403, GBP346_A4262, GBP346_A0347, GBP346_A3718, MetaCyc_GHVQ_347_MONOMER, MetaCyc_GHVQ_610_MONOMER, MetaCyc_GHVQ_1337_MONOMER, GBP346_A0323, GBP346_A2268, GBP346_A2273, GBP346_A2401, GBP346_A4261, GBP346_A3376, MetaCyc_GHVQ_3368_MONOMER, MetaCyc_GHVQ_3712_MONOMER, GBP346_A0885, GBP346_A1067, GBP346_A1478, GBP346_A2540, GBP346_A0762, MetaCyc_GHVQ_2532_MONOMER, GBP346_A2664, GBP346_A3648, GBP346_A3649, GBP346_A4173, GBP346_A4022, MetaCyc_GHVQ_4014_MONOMER, GBP346_A2796, MetaCyc_GHVQ_2789_MONOMER, GBP346_A0898, GBP346_A1215, GBP346_A3539, GBP346_A1795, GBP346_A2790, GBP346_A2791, GBP346_A2792, GBP346_A0868, GBP346_A1793, GBP346_A1794, GBP346_A3099, GBP346_A3100, GBP346_A3101, GBP346_A3102, MetaCyc_GHVQ_3093_MONOMER, MetaCyc_GHVQ_3094_MONOMER, MetaCyc_GHVQ_1213_MONOMER, MetaCyc_GHVQ_3612_MONOMER, MetaCyc_GHVQ_3641_MONOMER

Subsystem: Carbon fixation pathways in prokaryotes